Cardiolipin Biosynthesis CL(10:0/14:1(11Z)/18:1(11Z)/22:1(9Z)) (PW004398)

Organism: Saccharomyces cerevisiae S288C
Source: YMDB

Proteins
Probable 1-acyl-sn-glycerol-3-phosphate acyltransferase (SLC1, YDL052C, P33333); Glycerol-3-phosphate O-acyltransferase 1 (GPT1, YBL011W, P32784); Glycerol-3-phosphate O-acyltransferase 2 (GPT2, YKR067W, P36148); Lysophospholipid acyltransferase (ALE1, YOR175C, Q08548); CDP-diacylglycerol--glycerol-3-phosphate 3-phosphatidyltransferase (PGS1, YCL004W, P25578); Phosphatidate cytidylyltransferase (CDS1, YBR029C, P38221); Cardiolipin synthase (CRD1, YDL142C, Q07560); Lipase 5 (TGL5, YOR081C, Q12043); Lipase 4 (TGL4, YKR089C, P36165); Phosphatidylglycerophosphatase GEP4, mitochondrial (GEP4, YHR100C, P38812); Taz1p (N1NWI7); Cld1p (N1P9W4); Mitochondrial distribution and morphology protein 35 (MDM35, YKL053C-A, O60200); Mitochondrial distribution and morphology protein 10 (MDM10, YAL010C, P18409); Maintenance of mitochondrial morphology protein 1 (MMM1, YLL006W, P41800); Mitochondrial distribution and morphology protein 34 (MDM34, YGL219C, P53083); Phosphatidate cytidylyltransferase, mitochondrial (TAM41, YGR046W, P53230); Protein UPS1, mitochondrial (UPS1, YLR193C, Q05776); Lysophosphatidic acid:oleoyl-CoA acyltransferase 1 (LOA1, YPR139C, Q06508); Mitochondrial distribution and morphology protein 12 (MDM12, YOL009C, Q92328)

Metabolites
Coenzyme A; Glycerol 3-phosphate; Pyrophosphate; LPA(16:0/0:0); Cytidine triphosphate; Palmityl-CoA; Dihydroxyacetone phosphate; Cytidine monophosphate; NADPH; NADP; hexadec-2-enoyl-CoA; palmitoyl-CoA; hydron; water; phosphate; PA(16:0/16:1(9Z)); CL(10:0/14:1(11Z)/18:1(11Z)/22:1(9Z)); 1-MLCL(0:0/16:0/16:0/16:0); 2-MLCL(16:0/16:0/16:0/0:0); CDP-DG(10:0/14:1(11Z)); CDP-DG(18:1(11Z)/22:1(9Z)); PA(10:0/14:1(11Z)); PGP(16:0/16:0); PG(16:0/16:0); Glycerone phosphate

Reactions of these enzymes among the pathway's metabolites
1. PA(10:0/14:1(11Z)) + Hydrogen Ion + Cytidine triphosphate => Pyrophosphate + CDP-DG(10:0/14:1(11Z)); enzyme: Phosphatidate cytidylyltransferase (CDS1), Phosphatidate cytidylyltransferase, mitochondrial (TAM41)
2. CDP-DG(10:0/14:1(11Z)) + Glycerol 3-phosphate => PGP(16:0/16:0) + Hydrogen Ion + Cytidine monophosphate; enzyme: CDP-diacylglycerol--glycerol-3-phosphate 3-phosphatidyltransferase (PGS1)
3. PGP(16:0/16:0) + water => phosphate + PG(16:0/16:0); enzyme: Phosphatidylglycerophosphatase GEP4, mitochondrial (GEP4)
4. PG(16:0/16:0) + CDP-DG(18:1(11Z)/22:1(9Z)) => Cytidine monophosphate + Hydrogen Ion + CL(10:0/14:1(11Z)/18:1(11Z)/22:1(9Z)); enzyme: Cardiolipin synthase (CRD1)
5. CL(10:0/14:1(11Z)/18:1(11Z)/22:1(9Z)) => 1-MLCL(0:0/16:0/16:0/16:0); enzyme: Cld1p (N1P9W4)
6. 2-MLCL(16:0/16:0/16:0/0:0) => CL(10:0/14:1(11Z)/18:1(11Z)/22:1(9Z)); enzyme: Taz1p (N1NWI7)